SRR9274796.asm1 (Gibbons-Lab/2021_microbiome_course_data): Metabolite Repair
Organism: an organism or community that the file does not name
8 reactions and 1 gene.
The model file names no subsystems; reactions are grouped by the subsystem or pathway that their identifiers have in BiGG, VMH, KEGG or MetaCyc, so a group may be only a fragment of its pathway.

reaction | equation | compartment | EC | gene rule | PMID
NADHHR: NADH hydratase | H2O + NADH → (R)-NADHX | cytosol | - | k141_72_65 (can also be spontaneous) | -
NADHXE: NADHX epimerase | Adenosine 5'-(3-{5-[(2S)-5-carbamoyl-2-hydroxy-3,4-dihydropyridin-1-yl]-5-deoxy-?-D-ribofuranosyl} dihydrogen diphosphate) ⇌ (R)-NADHX | cytosol | - | - | -
NADHHS: NADH hydratase | H2O + NADH → Adenosine 5'-(3-{5-[(2S)-5-carbamoyl-2-hydroxy-3,4-dihydropyridin-1-yl]-5-deoxy-?-D-ribofuranosyl} dihydrogen diphosphate) | cytosol | - | k141_72_65 (can also be spontaneous) | -
NADHXD: NADHX dehydratase | ADP + Adenosine 5'-(3-{5-[(2S)-5-carbamoyl-2-hydroxy-3,4-dihydropyridin-1-yl]-5-deoxy-?-D-ribofuranosyl} dihydrogen diphosphate) → AMP + H+ + NADH + Phosphate | cytosol | - | - | -
NADPHHR: NADPH hydratase | H2O + NADPH → (R)-NADPHX | cytosol | - | k141_72_65 (can also be spontaneous) | -
NADPHXE: NADPHX epimerase | (R)-NADPHX ⇌ (S)-NADPHX | cytosol | - | - | -
NADPHXD: NADPHX dehydratase | ADP + (S)-NADPHX → AMP + H+ + NADPH + Phosphate | cytosol | - | - | -
NADPHHS: NADPH hydratase | H2O + NADPH → (S)-NADPHX | cytosol | - | k141_72_65 (can also be spontaneous) | -